A KEGG organism pathway
Organism: Haemophilus influenzae Rd KW20 (serotype d) (Prokaryotes > Bacteria > other Gammaproteobacteria > Haemophilus)
Genes are placed on KEGG's reference pathway by orthology. The organism may not use every step.

## Interactions and regulation (reference wiring, genes placed by orthology)
  Orthophosphate is linked to HI_1378 [phoR] (relation type not given).
  HI_1378 [phoR] activates HI_1379 [phoB] by phosphorylation.
  Nitrate/Nitrite is linked to HI_0267 [narQ] (relation type not given).
  HI_0267 [narQ] activates HI_0726 [narP] by phosphorylation.
  L-Noradrenaline/L-Adrenaline activates HI_1707 [qseC].
  HI_1707 [qseC] activates HI_1708 [qseB] by phosphorylation.
  HI_1719 [glnD] activates HI_0337 [glnB].
  L-Noradrenaline/L-Adrenaline is linked to HI_1707 [qseC] (relation type not given).

## Genes
  HI_1378: phosphate regulon sensor protein (phoR) [K07636; EC 2.7.13.3]
  HI_1379: phosphate regulon transcriptional regulatory protein (phoB) [K07657]
  HI_1383: phosphate ABC transporter, periplasmic-binding protein (pstS) [K02040]
  HI_0837: response regulator (cpxR) [K07662]
  HI_1707: sensor protein (ygiY) [K07645; EC 2.7.13.3]
  HI_1708: transcriptional regulatory protein (ygiX) [K07666]
  HI_0884: aerobic respiration control protein ARCA (arcA) [K07773]
  HI_0993: chromosomal replication initiator protein (dnaA) [K02313]
  HI_0025: citrate lyase ligase (citC) [K01910; EC 6.2.1.22]
  HI_0024: citrate lyase, gamma chain (citD) [K01646]
  HI_0023: citrate lyase, beta chain (citE) [K01644; EC 4.1.3.34]
  HI_0022: citrate lyase, alpha chain (citF) [K01643; EC 2.8.3.10]
  HI_0021: citG protein (citG) [K13927; EC 2.7.7.61, 2.4.2.52]
  HI_0746: anaerobic C4-dicarboxylate membrane transporter protein (dcuB) [K07792]
  HI_0267: nitrate/nitrite sensor protein (narQ) [K07674; EC 2.7.13.3]
  HI_0726: nitrate/nitrite response regulator protein (narP) [K07685]
  HI_0835: fumarate reductase, flavoprotein subunit (frdA) [K00244; EC 1.3.5.1]
  HI_0834: fumarate reductase, iron-sulfur protein (frdB) [K00245; EC 1.3.5.1]
  HI_0833: fumarate reductase, 15 kDa hydrophobic protein (frdC) [K00246]
  HI_0832: fumarate reductase, 13 kDa hydrophobic protein (frdD) [K00247]
  HI_0813: carbon storage regulator (csrA) [K03563]
  HI_1719: uridylyl transferase (glnD) [K00990; EC 2.7.7.59]
  HI_0337: nitrogen regulatory protein P-II (glnB) [K04751]
  HI_0865: glutamine synthetase (glnA) [K01915; EC 6.3.1.2]
  HI_0774: acetate CoA-transferase, alpha subunit [K01034; EC 2.8.3.8, 2.8.3.9]
  HI_0773: acetate CoA-transferase, beta subunit (atoA) [K01035; EC 2.8.3.8, 2.8.3.9]
  HI_0772: short-chain fatty acids transporter (atoE) [K02106]
  HI_0771: acetyl-CoA acetyltransferase (atoB) [K00626; EC 2.3.1.9]
  HI_0957: catabolite gene activator (crp) [K10914]
  HI_1076: cytochrome D ubiquinol oxidase, subunit I (cydA) [K00425; EC 7.1.1.7]
  HI_1075: cytochrome D ubiquinol oxidase, subunit II (cydB) [K00426; EC 7.1.1.7]

Name of this pathway: Two-component system - Haemophilus influenzae Rd KW20 (serotype d)
KEGG pathway hin02020
Class: Environmental Information Processing > Signal transduction

Two-component signal transduction systems enable bacteria to sense, respond, and adapt to changes in their environment or in their intracellular state. Each two-component system consists of a sensor protein-histidine kinase (HK) and a response regulator (RR). In the prototypical two-component pathway, the sensor HK phosphorylates its own conserved His residue in response to a signal(s) in the environment. Subsequently, the phosphoryl group of HK is transferred onto a specific Asp residue on the RR. The activated RR can then effect changes in cellular physiology, often by regulating gene expression. Two-component pathways thus often enable cells to sense and respond to stimuli by inducing changes in transcription.
